# Nucleotide metabolism - Fructobacillus americanaquae
KEGG pathway fru01232
Organism: Fructobacillus americanaquae (Prokaryotes > Bacteria > Bacilli > Fructobacillus)
Derived from the reference map by orthology, which does not show that the pathway is active here.
Class: Pathway map

[Guanine ribonucleotide biosynthesis, IMP => GDP,GTP (module M00050, partly present)]
Step 1: IMP => Xanthosine 5'-phosphate. IMP + NAD+ + H2O <=> Xanthosine 5'-phosphate + NADH + H+ (R01130, EC 1.1.1.205). Catalysed by IMP dehydrogenase: M3M36_06450, M3M36_06455.
Step 2: Xanthosine 5'-phosphate => GMP. ATP + Xanthosine 5'-phosphate + Ammonia <=> AMP + Diphosphate + GMP (R01230, EC 6.3.5.2). Catalysed by GMP synthase (glutamine-hydrolysing): guaA (M3M36_06460). Alternatively: ATP + Xanthosine 5'-phosphate + L-Glutamine + H2O <=> AMP + Diphosphate + GMP + L-Glutamate (R01231, EC 6.3.5.2). Catalysed by GMP synthase (glutamine-hydrolysing): guaA.
Step 3: GMP <=> GDP. ATP + GMP <=> ADP + GDP (R00332, EC 2.7.4.8). Catalysed by guanylate kinase: gmk (M3M36_02275), M3M36_05175.
Step 4: GDP <=> GTP. Reaction R00330. No gene is listed for this step.

[Deoxyribonucleotide biosynthesis, ADP/GDP/CDP/UDP => dATP/dGTP/dCTP/dUTP (module M00053, partly present)]
Step 1: ADP => dADP. dADP + Thioredoxin disulfide + H2O <=> Thioredoxin + ADP (R02017, EC 1.17.4.1). Catalysed by ribonucleoside-diphosphate reductase alpha chain: nrdE (M3M36_02675); ribonucleoside-diphosphate reductase beta chain: nrdF (M3M36_02665).
Step 2: dADP <=> dATP. Reaction R01137. No gene is listed for this step.
Step 3: New starting compound: GDP => dGDP. dGDP + Thioredoxin disulfide + H2O <=> GDP + Thioredoxin (R02019, EC 1.17.4.1). Catalysed by ribonucleoside-diphosphate reductase alpha chain: nrdE; ribonucleoside-diphosphate reductase beta chain: nrdF.
Step 4: dGDP <=> dGTP. Reaction R01857. No gene is listed for this step.
Step 5: New starting compound: CDP => dCDP. dCDP + Thioredoxin disulfide + H2O <=> Thioredoxin + CDP (R02024, EC 1.17.4.1). Catalysed by ribonucleoside-diphosphate reductase alpha chain: nrdE; ribonucleoside-diphosphate reductase beta chain: nrdF.
Step 6: dCDP <=> dCTP. Reaction R02326. No gene is listed for this step.
Step 7: New starting compound: UDP <=> dUDP. dUDP + Thioredoxin disulfide + H2O <=> Thioredoxin + UDP (R02018, EC 1.17.4.1). Catalysed by ribonucleoside-diphosphate reductase alpha chain: nrdE; ribonucleoside-diphosphate reductase beta chain: nrdF.
Step 8: dUDP <=> dUTP. Reaction R02331. No gene is listed for this step.

[Pyrimidine deoxyribonucleotide biosynthesis, UDP => dTTP (module M00938, partly present)]
Step 1: UDP <=> dUDP. Reaction R02018 (nrdE, nrdF), as in step 7 of module M00053.
Step 2: dUDP <=> dUTP. Reaction R02331. No gene is listed for this step.
Step 3: dUTP => dUMP. dUTP + H2O <=> dUMP + Diphosphate (R02100, EC 3.6.1.23). Catalysed by dUTP diphosphatase: dut (M3M36_03280).
Step 4: dUMP => dTMP. dUMP + 5,10-Methylenetetrahydrofolate <=> Dihydrofolate + dTMP (R02101, EC 2.1.1.45). Catalysed by thymidylate synthase: M3M36_05525.
Step 5: dTMP => dTDP. ATP + dTMP <=> ADP + dTDP (R02094, EC 2.7.4.9). Catalysed by dTMP kinase: tmk (M3M36_04220).
Step 6: dTDP <=> dTTP. Reaction R02093. No gene is listed for this step.

[Adenine ribonucleotide biosynthesis, IMP => ADP,ATP (module M00049, partly present)]
Step 1: IMP => N6-(1,2-Dicarboxyethyl)-AMP. GTP + IMP + L-Aspartate <=> GDP + Orthophosphate + N6-(1,2-Dicarboxyethyl)-AMP (R01135, EC 6.3.4.4). Catalysed by adenylosuccinate synthase: M3M36_00910.
Step 2: N6-(1,2-Dicarboxyethyl)-AMP => AMP. N6-(1,2-Dicarboxyethyl)-AMP <=> Fumarate + AMP (R01083, EC 4.3.2.2). Catalysed by adenylosuccinate lyase: purB (M3M36_00905).
Step 3: AMP <=> ADP. ATP + AMP <=> 2 ADP (R00127, EC 2.7.4.3). Catalysed by adenylate kinase: M3M36_03010.
Step 4: ADP <=> ATP. Reaction R00331. No gene is listed for this step.

[Pyrimidine ribonucleotide biosynthesis, UMP => UDP/UTP,CDP/CTP (module M00052, partly present)]
Step 1: UMP <=> UDP. ATP + UMP <=> ADP + UDP (R00158, EC 2.7.4.22). Catalysed by uridylate kinase: pyrH (M3M36_00245).
Step 2: UDP <=> UTP. Reaction R00156. No gene is listed for this step.
Step 3: UTP => CTP. ATP + UTP + Ammonia <=> ADP + Orthophosphate + CTP (R00571, EC 6.3.4.2). Catalysed by CTP synthase: M3M36_05700. Alternatively: ATP + UTP + L-Glutamine + H2O <=> ADP + Orthophosphate + CTP + L-Glutamate (R00573, EC 6.3.4.2). Catalysed by CTP synthase: M3M36_05700.
Step 4: CTP <=> CDP. Reaction R00570. No gene is listed for this step.

[Further reactions]
* Adenine <=> AMP. AMP + Diphosphate <=> Adenine + 5-Phospho-alpha-D-ribose 1-diphosphate (R00190, EC 2.4.2.7). Catalysed by adenine phosphoribosyltransferase: M3M36_01730.
* Adenine => Hypoxanthine. Adenine + H2O <=> Hypoxanthine + Ammonia (R01244, EC 3.5.4.2). Catalysed by adenine deaminase: ade (M3M36_06535).
* Hypoxanthine => IMP. IMP + Diphosphate <=> Hypoxanthine + 5-Phospho-alpha-D-ribose 1-diphosphate (R01132, EC 2.4.2.8). Catalysed by hypoxanthine phosphoribosyltransferase: hpt (M3M36_05020).
* GMP => IMP. IMP + Ammonia + NADP+ <=> GMP + NADPH + H+ (R01134, EC 1.7.1.7). Catalysed by GMP reductase: M3M36_00915.
* Guanine => GMP. GMP + Diphosphate <=> Guanine + 5-Phospho-alpha-D-ribose 1-diphosphate (R01229, EC 2.4.2.22, 2.4.2.8). Catalysed by hypoxanthine phosphoribosyltransferase: hpt; xanthine phosphoribosyltransferase: M3M36_02745.
* dGMP <=> dGDP. ATP + dGMP <=> ADP + dGDP (R02090, EC 2.7.4.8). Catalysed by guanylate kinase: gmk, M3M36_05175.
* Uracil => UMP. UMP + Diphosphate <=> Uracil + 5-Phospho-alpha-D-ribose 1-diphosphate (R00966, EC 2.4.2.9). Catalysed by uracil phosphoribosyltransferase: upp (M3M36_01590); pyrimidine operon attenuation protein / uracil phosphoribosyltransferase: pyrR (M3M36_01300).
* Uridine => UMP. ATP + Uridine <=> ADP + UMP (R00964, EC 2.7.1.48). Catalysed by uridine kinase: udk (M3M36_05800).
* Uridine => UMP. GTP + Uridine <=> GDP + UMP (R00968, EC 2.7.1.48). Catalysed by uridine kinase: udk.
* Cytidine => CMP. ATP + Cytidine <=> ADP + CMP (R00513, EC 2.7.1.48). Catalysed by uridine kinase: udk.
* CMP <=> CDP. ATP + CMP <=> ADP + CDP (R00512, EC 2.7.4.25). Catalysed by CMP/dCMP kinase: cmk (M3M36_01045).
* Cytidine => CMP. GTP + Cytidine <=> GDP + CMP (R00517, EC 2.7.1.48). Catalysed by uridine kinase: udk.
* dCMP => dUMP. dCMP + H2O <=> dUMP + Ammonia (R01663, EC 3.5.4.12). Catalysed by dCMP deaminase: M3M36_05530.
* dUMP => dUDP. ATP + dUMP <=> ADP + dUDP (R02098, EC 2.7.4.9). Catalysed by dTMP kinase: tmk.
* Deoxyuridine => dUMP. ATP + Deoxyuridine <=> ADP + dUMP (R02099, EC 2.7.1.21). Catalysed by thymidine kinase: M3M36_04895.
* dCMP <=> dCDP. ATP + dCMP <=> ADP + dCDP (R01665, EC 2.7.4.25). Catalysed by CMP/dCMP kinase: cmk.
* Thymidine => dTMP. ATP + Thymidine <=> ADP + dTMP (R01567, EC 2.7.1.21). Catalysed by thymidine kinase: M3M36_04895.
* Xanthine => Xanthosine 5'-phosphate. Xanthosine 5'-phosphate + Diphosphate <=> Xanthine + 5-Phospho-alpha-D-ribose 1-diphosphate (R02142, EC 2.4.2.22, 2.4.2.8). Catalysed by hypoxanthine phosphoribosyltransferase: hpt; xanthine phosphoribosyltransferase: M3M36_02745.
* XTP => Xanthosine 5'-phosphate. XTP + H2O <=> Xanthosine 5'-phosphate + Diphosphate (R02720, EC 3.6.1.66). Catalysed by XTP/dITP diphosphohydrolase: M3M36_00130, rdgB (M3M36_02040).
* dITP => 2'-Deoxyinosine 5'-phosphate. dITP + H2O <=> 2'-Deoxyinosine 5'-phosphate + Diphosphate (R03531, EC 3.6.1.66). Catalysed by XTP/dITP diphosphohydrolase: M3M36_00130, rdgB.
* dAMP <=> dADP. ATP + dAMP <=> ADP + dADP (R01547, EC 2.7.4.3). Catalysed by adenylate kinase: M3M36_03010.
